Vitamin B2 metabolism in Bacteroides vulgatus ERR2230086
Subsystem of AGORA2 Bacteroides vulgatus ERR2230086, a genome-scale metabolic model of Bacteroides vulgatus ERR2230086, version 2.01. It holds 12 reactions and 12 genes.

1. 3,4-Dihydroxy-2-butanone-4-phosphate synthase, EC 4.1.99.12
   D-ribulose 5-phosphate(2-) -> 3,4-dihydroxy-2-butanone 4-phosphate + Formate + H+  (cytosol)
   Genes: (ERR2230086.contigs.RAST.CDS.2385 or ERR2230086.contigs.RAST.CDS.2077) and ERR2230086.contigs.RAST.CDS.2077

2. riboflavin synthase, EC 2.5.1.9
   4-(1-D-Ribitylamino)-5-aminouracil + 3,4-dihydroxy-2-butanone 4-phosphate -> 6,7-Dimethyl-8-(1-D-ribityl)lumazine + 2 H2O + phosphate  (cytosol)
   Genes: ERR2230086.contigs.RAST.CDS.3858

3. riboflavin synthase, EC 2.5.1.9
   2 6,7-Dimethyl-8-(1-D-ribityl)lumazine -> 4-(1-D-Ribitylamino)-5-aminouracil + Riboflavin  (cytosol)
   Genes: ERR2230086.contigs.RAST.CDS.3965

4. Riboflavin Kinase, EC 2.7.1.26
   ATP + Riboflavin -> ADP + FMN + H+  (cytosol)
   Genes: ERR2230086.contigs.RAST.CDS.2287 and ERR2230086.contigs.RAST.CDS.2287

5. FMN Adenylyltransferase, EC 2.7.7.2
   ATP + FMN + H+ -> FAD + Diphosphate  (cytosol)
   Genes: ERR2230086.contigs.RAST.CDS.2287 and ERR2230086.contigs.RAST.CDS.2287

6. Ferroxidase, EC 1.16.3.1
   4 Fe2+ + 4 H+ + O2 -> 4 Fe3+ + 2 H2O  (cytosol)
   Genes: ERR2230086.contigs.RAST.CDS.4172

7. GTP cyclohydrolase II, EC 3.5.4.25
   GTP + 3 H2O -> 2,5-Diamino-6-hydroxy-4-(5-phosphoribosylamino)-pyrimidine + Formate + 2 H+ + Diphosphate  (cytosol)
   Genes: ERR2230086.contigs.RAST.CDS.2077

8. diaminohydroxyphosphoribosylaminopyrimidine deaminase, EC 3.5.4.26
   2,5-Diamino-6-hydroxy-4-(5-phosphoribosylamino)-pyrimidine + H2O + H+ -> 5-Amino-6-(5-phosphoribosylamino)uracil + Ammonium  (cytosol)
   Genes: ERR2230086.contigs.RAST.CDS.1054 and ERR2230086.contigs.RAST.CDS.1054

9. 5-amino-6-(5-phosphoribosylamino)uracil reductase, EC 1.1.1.193
   5-Amino-6-(5-phosphoribosylamino)uracil + H+ + NADPH -> 5-Amino-6-(5-phosphoribitylamino)uracil + NADP+  (cytosol)
   Genes: ERR2230086.contigs.RAST.CDS.1054

10. pyrimidine phosphatase, EC 3.1.3.-
   5-Amino-6-(5-phosphoribitylamino)uracil + H2O -> 4-(1-D-Ribitylamino)-5-aminouracil + phosphate  (cytosol)

11. GTP diphosphokinase, EC 2.7.6.5
   ATP + GTP -> AMP + Guanosine 3-diphosphate 5-triphosphate + H+  (cytosol)
   Genes: ERR2230086.contigs.RAST.CDS.4008 or ERR2230086.contigs.RAST.CDS.1088

12. 5-Nucleotidase (dTMP), EC 3.1.3.35, 3.1.3.5, 3.1.3.89
   H2O + NMN -> phosphate + N-Ribosylnicotinamide  (cytosol)
   Genes: ERR2230086.contigs.RAST.CDS.1508 or ERR2230086.contigs.RAST.CDS.3970 or ERR2230086.contigs.RAST.CDS.1507